Butirosin and neomycin biosynthesis in Micavibrio aeruginosavorus EPB
Subsystem of Path2Models BMID000000142086, a genome-scale metabolic model of Micavibrio aeruginosavorus EPB. It holds 1 reaction and 1 gene.
The model assigns no subsystems; reactions are grouped by the KEGG pathway of their KEGG reaction, so a group may be only a fragment of its pathway. Arrows are two-way because the pipeline did not curate directions.

1. ATP:D-glucose 6-phosphotransferase (MNXR2720_i), EC 2.7.1.1, 2.7.1.2
   H(+) + beta-D-glucose 6-phosphate(2-) + ADP ⇌ ATP + D-glucopyranose  (intracellular)
   Genes: A11S_526
   KEGG R00299